Carbohydrates and related molecules in Marinobacter adhaerens HP15
Subsystem of Marinobacter-adhaerens-HP15-LB (27410/course-materials), a genome-scale metabolic model of Marinobacter adhaerens HP15. It holds 6 reactions and 3 genes.
The model file names no subsystems; reactions are grouped by the subsystem or pathway that their identifiers have in BiGG, VMH, KEGG or MetaCyc, so a group may be only a fragment of its pathway.

1. Aldehyde dehydrogenase  aminoacetaldehyde  NAD (ALDD31_1)
   H2O + NAD+ + Aminoacetaldehyde => Glycine + H+ + NADH  (cytosol)

2. FORAMD, EC 3.5.1.49
   H2O + Formamide => Formate + Ammonium  (cytosol)
   Genes: KQ249_RS15835 [WP_014577649_1]

3. Glyoxalate carboligase (GLXCBL), EC 4.1.1.47
   2 Glyoxylate + H+ => CO2 + 2 Hydroxy 3 oxopropanoate  (cytosol)

4. 2 hydroxy 3 oxopropionate reductase  NAD (HOXPRx), EC 1.1.1, 1.1.1.60
   (R)-Glycerate + NAD+ <=> H+ + NADH + 2 Hydroxy 3 oxopropanoate  (cytosol)
   Genes: KQ249_RS11745 [WP_014576923_1]

5. Inositol catabolic reactions  lumped (INSCR)
   ATP + 2-Inosose => ADP + Dihydroxyacetone phosphate + 2 H+ + Malonate semialdehyde  (cytosol)

6. Tartrate decarboxylase (TARTDC), EC 4.1.1.73
   H+ + L-tartrate => CO2 + (R)-Glycerate  (cytosol)
   Genes: KQ249_RS08225 [WP_008176115_1]